A KEGG organism pathway
Organism: Acinetobacter baumannii AB5075-UW (Prokaryotes > Bacteria > other Gammaproteobacteria > Acinetobacter) (part 2 of 2)
Genes are placed on KEGG's reference pathway by orthology. The organism may not use every step.

## Further reactions
Hydroxymethylbilane <=> Uroporphyrinogen III. Hydroxymethylbilane <=> Uroporphyrinogen III + H2O (R03165, EC 4.2.1.75). Catalysed by uroporphyrinogen-III synthase: hemD (ABUW_3613).
Uroporphyrinogen III <=> Precorrin 2. 2 S-Adenosyl-L-methionine + Uroporphyrinogen III <=> 2 S-Adenosyl-L-homocysteine + Precorrin 2 (R03194, EC 2.1.1.107). Catalysed by uroporphyrin-III C-methyltransferase / precorrin-2 dehydrogenase / sirohydrochlorin ferrochelatase: cobA (ABUW_0853).
Precorrin 2 <=> Sirohydrochlorin. Precorrin 2 + NAD+ <=> Sirohydrochlorin + NADH + H+ (R03947, EC 1.3.1.76). Catalysed by uroporphyrin-III C-methyltransferase / precorrin-2 dehydrogenase / sirohydrochlorin ferrochelatase: cobA.
Isocitrate <=> Glyoxylate. Isocitrate <=> Succinate + Glyoxylate (R00479, EC 4.1.3.1). Catalysed by isocitrate/methylisocitrate lyase: aceA.
3-Phospho-D-glycerate <=> 3-Phosphonooxypyruvate. 3-Phospho-D-glycerate + NAD+ <=> 3-Phosphonooxypyruvate + NADH + H+ (R01513, EC 1.1.1.95). Catalysed by D-3-phosphoglycerate dehydrogenase / 2-oxoglutarate reductase: serA (ABUW_0331).
D-Glyceraldehyde 3-phosphate <=> 3-Phospho-D-glycerate. D-Glyceraldehyde 3-phosphate + NADP+ + H2O <=> 3-Phospho-D-glycerate + NADPH + H+ (R01058, EC 1.2.1.9). Catalysed by glyceraldehyde-3-phosphate dehydrogenase (NADP+): gapN (ABUW_3390).
D-Ribose 5-phosphate <=> 5-Phospho-alpha-D-ribose 1-diphosphate. ATP + D-Ribose 5-phosphate <=> AMP + 5-Phospho-alpha-D-ribose 1-diphosphate (R01049, EC 2.7.6.1). Catalysed by ribose-phosphate pyrophosphokinase: ABUW_1942, prs (ABUW_3097).
L-Serine <=> O-Acetyl-L-serine. L-Serine + Acetyl-CoA <=> O-Acetyl-L-serine + CoA (R00586, EC 2.3.1.30). Catalysed by serine O-acetyltransferase: cysE (ABUW_2362), srpH (ABUW_2415).
Hydrogen sulfide + O-Acetyl-L-serine <=> Acetate + L-Cysteine. O-Acetyl-L-serine + Hydrogen sulfide <=> L-Cysteine + Acetate (R00897, EC 2.5.1.47). Catalysed by cysteine synthase: cysK (ABUW_3709).
L-Serine <=> 5,10-Methylenetetrahydromethanopterin. L-Serine + 5,6,7,8-Tetrahydromethanopterin <=> 5,10-Methylenetetrahydromethanopterin + Glycine + H2O (R09099, EC 2.1.2.1). Catalysed by glycine hydroxymethyltransferase: glyA.
2-Phospho-D-glycerate <=> 3-Phospho-D-glycerate (R01518, EC 5.4.2.12). Catalysed by 2,3-bisphosphoglycerate-independent phosphoglycerate mutase: gpmI (ABUW_3643).
alpha-D-Glucose 6-phosphate <=> beta-D-Fructose 6-phosphate (R02740, EC 5.3.1.9). Catalysed by glucose-6-phosphate isomerase: pgi.
Toluate <=> cis-1,2-Dihydroxy-4-methylcyclohexa-3,5-diene-1-carboxylate. Toluate + Oxygen + NADPH + H+ <=> cis-1,2-Dihydroxy-4-methylcyclohexa-3,5-diene-1-carboxylate + NADP+ (R05291, EC 1.14.12.-). Catalysed by benzoate/toluate 1,2-dioxygenase subunit alpha: benA; benzoate/toluate 1,2-dioxygenase subunit beta: benB; benzoate/toluate 1,2-dioxygenase reductase component: benC.
cis-1,2-Dihydroxy-4-methylcyclohexa-3,5-diene-1-carboxylate <=> 4-Methylcatechol. cis-1,2-Dihydroxy-4-methylcyclohexa-3,5-diene-1-carboxylate + NADP+ <=> 4-Methylcatechol + CO2 + NADPH + H+ (R05293, EC 1.3.1.67). Catalysed by dihydroxycyclohexadiene carboxylate dehydrogenase: benD.
4-Maleylacetoacetate <=> 4-Fumarylacetoacetate (R03181, EC 5.2.1.2). Catalysed by maleylacetoacetate isomerase: maiA (ABUW_0069).
3,4-Dihydroxybenzoate <=> 3-Carboxy-cis,cis-muconate. 3,4-Dihydroxybenzoate + Oxygen <=> 3-Carboxy-cis,cis-muconate (R01631, EC 1.13.11.3). Catalysed by protocatechuate 3,4-dioxygenase, alpha subunit: pcaG (ABUW_1839); protocatechuate 3,4-dioxygenase, beta subunit: pcaH (ABUW_1838).
4-Hydroxybenzoate <=> 3,4-Dihydroxybenzoate. 4-Hydroxybenzoate + Oxygen + NADPH + H+ <=> 3,4-Dihydroxybenzoate + NADP+ + H2O (R01298, EC 1.14.13.2). Catalysed by p-hydroxybenzoate 3-monooxygenase: pobA (ABUW_2487).
Benzoate <=> (1R,6S)-1,6-Dihydroxycyclohexa-2,4-diene-1-carboxylate. Benzoate + NADPH + H+ + Oxygen <=> (1R,6S)-1,6-Dihydroxycyclohexa-2,4-diene-1-carboxylate + NADP+ (R05622, EC 1.14.12.10). Catalysed by benzoate/toluate 1,2-dioxygenase subunit alpha: benA; benzoate/toluate 1,2-dioxygenase subunit beta: benB; benzoate/toluate 1,2-dioxygenase reductase component: benC.
S-(Hydroxymethyl)glutathione <=> S-Formylglutathione. S-(Hydroxymethyl)glutathione + NAD+ <=> S-Formylglutathione + NADH + H+ (R06983, EC 1.1.1.284). Catalysed by S-(hydroxymethyl)glutathione dehydrogenase / alcohol dehydrogenase: adhC (ABUW_2057).
S-Formylglutathione <=> Formate. S-Formylglutathione + H2O <=> Formate + Glutathione (R00527, EC 3.1.2.12). Catalysed by S-formylglutathione hydrolase: fghA (ABUW_3233).
D-Gluconic acid <=> 6-Phospho-D-gluconate. ATP + D-Gluconic acid <=> ADP + 6-Phospho-D-gluconate (R01737, EC 2.7.1.12). Catalysed by gluconokinase: gntK (ABUW_3391).
D-Gluconic acid <=> 2-Keto-D-gluconic acid. D-Gluconic acid + NADP+ <=> 2-Keto-D-gluconic acid + NADPH + H+ (R01739, EC 1.1.1.215). Catalysed by glyoxylate/hydroxypyruvate/2-ketogluconate reductase: tkrA.
L-Aspartate 4-semialdehyde <=> (2S,4S)-4-Hydroxy-2,3,4,5-tetrahydrodipicolinate. L-Aspartate 4-semialdehyde + Pyruvate <=> (2S,4S)-4-Hydroxy-2,3,4,5-tetrahydrodipicolinate + H2O (R10147, EC 4.3.3.7). Catalysed by 4-hydroxy-tetrahydrodipicolinate synthase: dapA (ABUW_0061), ABUW_2989, ABUW_3682.
L-2,4-Diaminobutanoate <=> 1,3-Diaminopropane. L-2,4-Diaminobutanoate <=> 1,3-Diaminopropane + CO2 (R07650, EC 4.1.1.86). Catalysed by L-2,4-diaminobutyrate decarboxylase: ddc (ABUW_1110).
3-Hydroxypimeloyl-CoA <=> 3-Oxopimeloyl-CoA. 3-Hydroxypimeloyl-CoA + NAD+ <=> 3-Oxopimeloyl-CoA + NADH + H+ (R05305, EC 1.1.1.35). Catalysed by 3-hydroxyacyl-CoA dehydrogenase / enoyl-CoA hydratase / 3-hydroxybutyryl-CoA epimerase: ABUW_0637; 3-hydroxyacyl-CoA dehydrogenase / enoyl-CoA hydratase / 3-hydroxybutyryl-CoA epimerase / enoyl-CoA isomerase: fadB.
3-Oxopimeloyl-CoA <=> Glutaryl-CoA. 3-Oxopimeloyl-CoA + CoA <=> Glutaryl-CoA + Acetyl-CoA (R05586, EC 2.3.1.16). Catalysed by acetyl-CoA acyltransferase: fadA.
Xanthine <=> Urate. Xanthine + NAD+ + H2O <=> Urate + NADH + H+ (R02103, EC 1.17.1.4). Catalysed by xanthine dehydrogenase small subunit: xdhA (ABUW_1196); xanthine dehydrogenase large subunit: xdhB (ABUW_1197).
5-Hydroxyisourate <=> 5-Hydroxy-2-oxo-4-ureido-2,5-dihydro-1H-imidazole-5-carboxylate. 5-Hydroxyisourate + H2O <=> 5-Hydroxy-2-oxo-4-ureido-2,5-dihydro-1H-imidazole-5-carboxylate (R06601, EC 3.5.2.17). Catalysed by 5-hydroxyisourate hydrolase: uraH1 (ABUW_0130), uraH2 (ABUW_1504).
5-Hydroxy-2-oxo-4-ureido-2,5-dihydro-1H-imidazole-5-carboxylate <=> (S)-Allantoin. 5-Hydroxy-2-oxo-4-ureido-2,5-dihydro-1H-imidazole-5-carboxylate <=> (S)-Allantoin + CO2 (R06604, EC 4.1.1.97). Catalysed by 2-oxo-4-hydroxy-4-carboxy-5-ureidoimidazoline decarboxylase: ABUW_0131.
(S)-Allantoin <=> Allantoate. (S)-Allantoin + H2O <=> Allantoate (R02425, EC 3.5.2.5). Catalysed by allantoinase: ABUW_0132.
Allantoate <=> (S)-Ureidoglycolate + Urea. Allantoate + H2O <=> (S)-Ureidoglycolate + Urea (R02422, EC 3.5.3.4). Catalysed by allantoicase: allC (ABUW_0126).
Urea <=> HCO3- + Ammonia. Urea + 2 H2O <=> HCO3- + 2 Ammonia (R13420, EC 3.5.1.5). Catalysed by urease subunit alpha: ureC (ABUW_2882); urease subunit beta: ureB (ABUW_2883); urease subunit gamma: ureA (ABUW_2884).
Ammonia <=> L-Glutamine. ATP + L-Glutamate + Ammonia <=> ADP + Orthophosphate + L-Glutamine (R00253, EC 6.3.1.2). Catalysed by glutamine synthetase: glnA (ABUW_1207).
(S)-Allantoin <=> (R)(-)-Allantoin (R03925, EC 5.1.99.3). Catalysed by allantoin racemase: hyu (ABUW_2378).
Urate <=> 5-Hydroxyisourate. Urate + NADH + H+ + Oxygen <=> 5-Hydroxyisourate + NAD+ + H2O (R09514, EC 1.14.13.113). Catalysed by FAD-dependent urate hydroxylase: ABUW_0127.
Acrylic acid <=> Acrylamide. Acrylic acid + Ammonia <=> Acrylamide + H2O (R05551, EC 3.5.1.4). Catalysed by amidase: ABUW_1857.
3'-Phosphoadenylyl sulfate <=> Adenylyl sulfate. 3'-Phosphoadenylyl sulfate + H2O <=> Adenylyl sulfate + Orthophosphate (R00508, EC 3.1.3.7). Catalysed by 3'(2'), 5'-bisphosphate nucleotidase: cysQ (ABUW_2218).
O-Succinyl-L-homoserine + Hydrogen sulfide <=> L-Homocysteine + Succinate (R01288, EC 2.5.1.-). Catalysed by O-succinylhomoserine sulfhydrylase: metZ (ABUW_2150).
Hydrogen sulfide <=> Polysulfide. n Hydrogen sulfide + n Quinone <=> Polysulfide + n Hydroquinone (R10152, EC 1.8.5.4). Catalysed by sulfide:quinone oxidoreductase: ABUW_2122.
3-Oxoadipate <=> 3-Oxoadipyl-CoA. Succinyl-CoA + 3-Oxoadipate <=> Succinate + 3-Oxoadipyl-CoA (R02990, EC 2.8.3.6). Catalysed by 3-oxoadipate CoA-transferase, alpha subunit: pcaI1 (ABUW_1831), pcaI2 (ABUW_1874), dcaI (ABUW_2465); 3-oxoadipate CoA-transferase, beta subunit: pcaJ1 (ABUW_1832), pcaJ2 (ABUW_1873), dcaJ (ABUW_2464).
Thiosulfate <=> Sulfite. Thiosulfate + Cyanide ion <=> Sulfite + Thiocyanate (R01931, EC 2.8.1.1). Catalysed by thiosulfate/3-mercaptopyruvate sulfurtransferase: ABUW_0102.
D-Glucose 1-phosphate <=> UDP-glucose. UTP + D-Glucose 1-phosphate <=> Diphosphate + UDP-glucose (R00289, EC 2.7.7.9). Catalysed by UTP--glucose-1-phosphate uridylyltransferase: galU (ABUW_3819).
UDP-glucose <=> UDP-glucuronate. UDP-glucose + H2O + 2 NAD+ <=> UDP-glucuronate + 2 NADH + 2 H+ (R00286, EC 1.1.1.22). Catalysed by UDPglucose 6-dehydrogenase: ABUW_3818.
O-Phospho-L-serine <=> L-Serine. O-Phospho-L-serine + H2O <=> L-Serine + Orthophosphate (R00582, EC 3.1.3.3). Catalysed by phosphoserine phosphatase: serB (ABUW_0097); phosphoserine / homoserine phosphotransferase: thrH (ABUW_0723).
(R)-Lactate <=> Pyruvate. (R)-Lactate + NAD+ <=> Pyruvate + NADH + H+ (R00704, EC 1.1.1.28). Catalysed by D-lactate dehydrogenase (quinone): dld (ABUW_3811).
Ethanol <=> Acetaldehyde. Ethanol + NADP+ <=> Acetaldehyde + NADPH + H+ (R00746, EC 1.1.1.2). Catalysed by alcohol/geraniol dehydrogenase (NADP+): ABUW_0046.
Ethanol <=> Acetaldehyde. Ethanol + NAD+ <=> Acetaldehyde + NADH + H+ (R00754, EC 1.1.1.1). Catalysed by S-(hydroxymethyl)glutathione dehydrogenase / alcohol dehydrogenase: adhC; alcohol dehydrogenase: ABUW_1624.
D-Fructose 1-phosphate <=> Glycerone phosphate. D-Fructose 1-phosphate <=> Glycerone phosphate + D-Glyceraldehyde (R02568, EC 4.1.2.13). Catalysed by fructose-bisphosphate aldolase, class II: fba.
alpha-D-Glucose <=> beta-D-Glucose (R01602, EC 5.1.3.3). Catalysed by aldose 1-epimerase: ABUW_2933.
D-Glucose 1-phosphate <=> alpha-D-Glucose 6-phosphate (R00959, EC 5.4.2.2). Catalysed by phosphomannomutase / phosphoglucomutase: algC (ABUW_3041).
Butanoyl-CoA <=> Crotonoyl-CoA. Butanoyl-CoA + FAD <=> FADH2 + Crotonoyl-CoA (R01175, EC 1.3.8.1). Catalysed by butyryl-CoA dehydrogenase: ABUW_3780.
Cholesterol <=> Cholest-4-en-3-one. Cholesterol + Oxygen <=> Cholest-4-en-3-one + Hydrogen peroxide (R01459, EC 1.1.3.6). Catalysed by cholesterol oxidase: ABUW_2770.
Pyridoxamine <=> Pyridoxal. Pyridoxamine + H2O + Oxygen <=> Pyridoxal + Ammonia + Hydrogen peroxide (R01710, EC 1.4.3.5). Catalysed by pyridoxamine 5'-phosphate oxidase: pdxH (ABUW_0164).
Pyridoxine <=> Pyridoxal. Pyridoxine + Oxygen <=> Pyridoxal + Hydrogen peroxide (R01711, EC 1.4.3.5). Catalysed by pyridoxamine 5'-phosphate oxidase: pdxH.
L-Homoserine <=> O-Phospho-L-homoserine. ATP + L-Homoserine <=> ADP + O-Phospho-L-homoserine (R01771, EC 2.7.1.39). Catalysed by phosphoserine / homoserine phosphotransferase: thrH; homoserine kinase type II: ABUW_0241.
O-Phospho-L-homoserine <=> L-Threonine. O-Phospho-L-homoserine + H2O <=> L-Threonine + Orthophosphate (R01466, EC 4.2.3.1). Catalysed by threonine synthase: thrC (ABUW_3637).
L-Homoserine <=> L-Aspartate 4-semialdehyde. L-Homoserine + NAD+ <=> L-Aspartate 4-semialdehyde + NADH + H+ (R01773, EC 1.1.1.3). Catalysed by homoserine dehydrogenase: ABUW_2120, hom (ABUW_3636).
L-Homoserine <=> L-Aspartate 4-semialdehyde. L-Homoserine + NADP+ <=> L-Aspartate 4-semialdehyde + NADPH + H+ (R01775, EC 1.1.1.3). Catalysed by homoserine dehydrogenase: ABUW_2120, hom.
L-Homoserine <=> O-Succinyl-L-homoserine. Succinyl-CoA + L-Homoserine <=> CoA + O-Succinyl-L-homoserine (R01777, EC 2.3.1.46). Catalysed by homoserine O-acetyltransferase/O-succinyltransferase: metX (ABUW_3406).
N-Succinyl-LL-2,6-diaminoheptanedioate <=> LL-2,6-Diaminoheptanedioate. N-Succinyl-LL-2,6-diaminoheptanedioate + H2O <=> Succinate + LL-2,6-Diaminoheptanedioate (R02734, EC 3.5.1.18). Catalysed by succinyl-diaminopimelate desuccinylase: dapE (ABUW_0686).
LL-2,6-Diaminoheptanedioate <=> meso-2,6-Diaminoheptanedioate (R02735, EC 5.1.1.7). Catalysed by diaminopimelate epimerase: dapF (ABUW_0954).
meso-2,6-Diaminoheptanedioate <=> L-Lysine. meso-2,6-Diaminoheptanedioate <=> L-Lysine + CO2 (R00451, EC 4.1.1.20). Catalysed by diaminopimelate decarboxylase: lysA (ABUW_0953).
4-Hydroxy-3-methoxy-benzaldehyde <=> Vanillate. 4-Hydroxy-3-methoxy-benzaldehyde + NAD+ + H2O <=> Vanillate + NADH + H+ (R05699, EC 1.2.1.67). Catalysed by vanillin dehydrogenase: hcaB (ABUW_2779).
Vanillate <=> 3,4-Dihydroxybenzoate. Vanillate + Oxygen + NADH + H+ <=> 3,4-Dihydroxybenzoate + NAD+ + H2O + Formaldehyde (R05274, EC 1.14.13.82). Catalysed by vanillate monooxygenase: vanA (ABUW_2773); vanillate monooxygenase ferredoxin subunit: vanB (ABUW_2774).
L-Fuculose 1-phosphate <=> (S)-Lactaldehyde + Glycerone phosphate. L-Fuculose 1-phosphate <=> Glycerone phosphate + (S)-Lactaldehyde (R02262, EC 4.1.2.17). Catalysed by L-fuculose-phosphate aldolase: ABUW_3681.
D-Fructose <=> D-Fructose 1-phosphate. Protein N(pi)-phospho-L-histidine + D-Fructose <=> Protein histidine + D-Fructose 1-phosphate (R03232, EC 2.7.1.202). Catalysed by fructose PTS system EIIBC or EIIC component: fruA (ABUW_1770).
2-Carboxy-2,5-dihydro-5-oxofuran-2-acetate <=> 3-Carboxy-cis,cis-muconate (R03307, EC 5.5.1.2). Catalysed by 3-carboxy-cis,cis-muconate cycloisomerase: pcaB (ABUW_1834).
2-Carboxy-2,5-dihydro-5-oxofuran-2-acetate <=> 2-Oxo-2,3-dihydrofuran-5-acetate. 2-Carboxy-2,5-dihydro-5-oxofuran-2-acetate <=> 2-Oxo-2,3-dihydrofuran-5-acetate + CO2 (R03470, EC 4.1.1.44). Catalysed by 4-carboxymuconolactone decarboxylase: ABUW_1226, pcaC (ABUW_1837), ABUW_2491.
Geraniol <=> Geranial. Geraniol + NADP+ <=> Geranial + NADPH + H+ (R03581, EC 1.1.1.183). Catalysed by alcohol/geraniol dehydrogenase (NADP+): ABUW_0046.
Geranoyl-CoA <=> 3-(4-Methylpent-3-en-1-yl)pent-2-enedioyl-CoA. ATP + Geranoyl-CoA + HCO3- <=> ADP + Orthophosphate + 3-(4-Methylpent-3-en-1-yl)pent-2-enedioyl-CoA (R03494, EC 6.4.1.5). Catalysed by geranyl-CoA carboxylase alpha subunit: ABUW_0489; geranyl-CoA carboxylase beta subunit: ABUW_0486.
3-(4-Methylpent-3-en-1-yl)pent-2-enedioyl-CoA <=> 3-Hydroxy-3-(4-methylpent-3-en-1-yl)glutaryl-CoA. 3-Hydroxy-3-(4-methylpent-3-en-1-yl)glutaryl-CoA <=> 3-(4-Methylpent-3-en-1-yl)pent-2-enedioyl-CoA + H2O (R03493, EC 4.2.1.57). Catalysed by isohexenylglutaconyl-CoA hydratase: ABUW_0488.
3-Hydroxy-3-(4-methylpent-3-en-1-yl)glutaryl-CoA <=> 7-Methyl-3-oxo-6-octenoyl-CoA. 3-Hydroxy-3-(4-methylpent-3-en-1-yl)glutaryl-CoA <=> 7-Methyl-3-oxo-6-octenoyl-CoA + Acetate (R08090, EC 4.1.3.4). Catalysed by hydroxymethylglutaryl-CoA lyase: ABUW_2456, ABUW_2506.
7-Methyl-3-oxo-6-octenoyl-CoA <=> 5-Methylhex-4-enoyl-CoA + Acetyl-CoA. 7-Methyl-3-oxo-6-octenoyl-CoA + CoA <=> 5-Methylhex-4-enoyl-CoA + Acetyl-CoA (R08091, EC 2.3.1.16). Catalysed by acetyl-CoA acyltransferase: fadA.
(2E)-5-Methylhexa-2,4-dienoyl-CoA <=> 3-Hydroxy-5-methylhex-4-enoyl-CoA. (2E)-5-Methylhexa-2,4-dienoyl-CoA + H2O <=> 3-Hydroxy-5-methylhex-4-enoyl-CoA (R08093, EC 4.2.1.17). Catalysed by enoyl-CoA hydratase: dcaE, caiD, ABUW_3779; 3-hydroxyacyl-CoA dehydrogenase / enoyl-CoA hydratase / 3-hydroxybutyryl-CoA epimerase: ABUW_0637; 3-hydroxyacyl-CoA dehydrogenase / enoyl-CoA hydratase / 3-hydroxybutyryl-CoA epimerase / enoyl-CoA isomerase: fadB.
3-Hydroxy-5-methylhex-4-enoyl-CoA <=> 5-Methyl-3-oxo-4-hexenoyl-CoA. 3-Hydroxy-5-methylhex-4-enoyl-CoA + NAD+ <=> 5-Methyl-3-oxo-4-hexenoyl-CoA + NADH + H+ (R08094, EC 1.1.1.35). Catalysed by 3-hydroxyacyl-CoA dehydrogenase / enoyl-CoA hydratase / 3-hydroxybutyryl-CoA epimerase: ABUW_0637; 3-hydroxyacyl-CoA dehydrogenase / enoyl-CoA hydratase / 3-hydroxybutyryl-CoA epimerase / enoyl-CoA isomerase: fadB.
5-Methyl-3-oxo-4-hexenoyl-CoA <=> 3-Methylcrotonyl-CoA. 5-Methyl-3-oxo-4-hexenoyl-CoA + CoA <=> 3-Methylcrotonyl-CoA + Acetyl-CoA (R08095, EC 2.3.1.16). Catalysed by acetyl-CoA acyltransferase: fadA.
2-Aminoethylphosphonate <=> Phosphonoacetaldehyde. 2-Aminoethylphosphonate + Pyruvate <=> Phosphonoacetaldehyde + L-Alanine (R04152, EC 2.6.1.37). Catalysed by 2-aminoethylphosphonate-pyruvate transaminase: phnW (ABUW_2481).
O-Phospho-L-serine <=> 3-Phosphonooxypyruvate. O-Phospho-L-serine + 2-Oxoglutarate <=> 3-Phosphonooxypyruvate + L-Glutamate (R04173, EC 2.6.1.52). Catalysed by phosphoserine aminotransferase: serC (ABUW_0969).
2,3,4,5-Tetrahydrodipicolinate <=> (2S,4S)-4-Hydroxy-2,3,4,5-tetrahydrodipicolinate. 2,3,4,5-Tetrahydrodipicolinate + NAD+ + H2O <=> (2S,4S)-4-Hydroxy-2,3,4,5-tetrahydrodipicolinate + NADH + H+ (R04198, EC 1.17.1.8). Catalysed by 4-hydroxy-tetrahydrodipicolinate reductase: dapB (ABUW_0039).
2,3,4,5-Tetrahydrodipicolinate <=> (2S,4S)-4-Hydroxy-2,3,4,5-tetrahydrodipicolinate. 2,3,4,5-Tetrahydrodipicolinate + NADP+ + H2O <=> (2S,4S)-4-Hydroxy-2,3,4,5-tetrahydrodipicolinate + NADPH + H+ (R04199, EC 1.17.1.8). Catalysed by 4-hydroxy-tetrahydrodipicolinate reductase: dapB.
3-Chloro-cis,cis-muconate <=> Protoanemonin. 3-Chloro-cis,cis-muconate <=> Protoanemonin + Hydrochloric acid + CO2 (R05390, EC 5.5.1.1). Catalysed by muconate cycloisomerase: catB.
Protoanemonin <=> cis-Acetylacrylate. Protoanemonin + H2O <=> cis-Acetylacrylate (R05510, EC 3.1.1.45). Catalysed by carboxymethylenebutenolidase: ABUW_2089.
2,3,4,5-Tetrahydrodipicolinate <=> N-Succinyl-2-L-amino-6-oxoheptanedioate. Succinyl-CoA + 2,3,4,5-Tetrahydrodipicolinate + H2O <=> CoA + N-Succinyl-2-L-amino-6-oxoheptanedioate (R04365, EC 2.3.1.117). Catalysed by 2,3,4,5-tetrahydropyridine-2,6-dicarboxylate N-succinyltransferase: dapD (ABUW_1014).
N-Succinyl-LL-2,6-diaminoheptanedioate <=> N-Succinyl-2-L-amino-6-oxoheptanedioate. N-Succinyl-LL-2,6-diaminoheptanedioate + 2-Oxoglutarate <=> N-Succinyl-2-L-amino-6-oxoheptanedioate + L-Glutamate (R04475, EC 2.6.1.17). Catalysed by acetylornithine/N-succinyldiaminopimelate aminotransferase: argD (ABUW_1782); N-succinyldiaminopimelate aminotransferase: ABUW_2352.
cis-4-Carboxymethylenebut-2-en-4-olide <=> 2-Maleylacetate. cis-4-Carboxymethylenebut-2-en-4-olide + H2O <=> 2-Maleylacetate (R03893, EC 3.1.1.45). Catalysed by carboxymethylenebutenolidase: ABUW_2089.
4-Methylmuconolactone <=> 3-Methyl-cis,cis-hexadienedioate (R05300, EC 5.5.1.1). Catalysed by muconate cycloisomerase: catB.
trans-3-Chloro-2-propene-1-ol <=> trans-3-Chloroallyl aldehyde. trans-3-Chloro-2-propene-1-ol + NAD+ <=> trans-3-Chloroallyl aldehyde + NADH + H+ (R05233, EC 1.1.1.1). Catalysed by S-(hydroxymethyl)glutathione dehydrogenase / alcohol dehydrogenase: adhC; alcohol dehydrogenase: ABUW_1624.
cis-3-Chloro-2-propene-1-ol <=> cis-3-Chloroallyl aldehyde. cis-3-Chloro-2-propene-1-ol + NAD+ <=> cis-3-Chloroallyl aldehyde + NADH + H+ (R05234, EC 1.1.1.1). Catalysed by S-(hydroxymethyl)glutathione dehydrogenase / alcohol dehydrogenase: adhC; alcohol dehydrogenase: ABUW_1624.
Phenylacetaldehyde <=> Phenylacetic acid. Phenylacetaldehyde + NAD+ + H2O <=> Phenylacetic acid + NADH + H+ (R02536, EC 1.2.1.39). Catalysed by phenylacetaldehyde dehydrogenase: feaB (ABUW_1869).
Benzoylacetyl-CoA <=> Benzoyl-CoA. Benzoylacetyl-CoA + CoA <=> Benzoyl-CoA + Acetyl-CoA (R05506, EC 2.3.1.16). Catalysed by acetyl-CoA acyltransferase: fadA.
Phenylpropanoate <=> cis-3-(Carboxy-ethyl)-3,5-cyclo-hexadiene-1,2-diol. Phenylpropanoate + Oxygen + NADH + H+ <=> cis-3-(Carboxy-ethyl)-3,5-cyclo-hexadiene-1,2-diol + NAD+ (R06782, EC 1.14.12.19). Catalysed by 3-phenylpropionate/trans-cinnamate dioxygenase ferredoxin reductase component: ABUW_2948.
4-Chlorocatechol <=> 3-Chloro-cis,cis-muconate. 4-Chlorocatechol + Oxygen <=> 3-Chloro-cis,cis-muconate (R04258, EC 1.13.11.1). Catalysed by catechol 1,2-dioxygenase: catA.
cis-2-Chloro-4-carboxymethylenebut-2-en-1,4-olide <=> 2-Chloromaleylacetate. cis-2-Chloro-4-carboxymethylenebut-2-en-1,4-olide + H2O <=> 2-Chloromaleylacetate (R05511, EC 3.1.1.45). Catalysed by carboxymethylenebutenolidase: ABUW_2089.
trans-4-Carboxymethylenebut-2-en-4-olide <=> 2-Maleylacetate. trans-4-Carboxymethylenebut-2-en-4-olide + H2O <=> 2-Maleylacetate (R06838, EC 3.1.1.45). Catalysed by carboxymethylenebutenolidase: ABUW_2089.
Urea-1-carboxylate <=> CO2. Urea-1-carboxylate + H2O <=> 2 CO2 + 2 Ammonia (R00005, EC 3.5.1.54). Catalysed by allophanate hydrolase: atzF (ABUW_2586).
Ferulate <=> Feruloyl-CoA. Ferulate + CoA + ATP <=> Feruloyl-CoA + Products of ATP breakdown (R05744, EC 6.2.1.34). Catalysed by trans-feruloyl-CoA synthase: hcaC (ABUW_2780).
2,5-Dichloro-carboxymethylenebut-2-en-4-olide <=> 2,5-Dichloro-4-oxohex-2-enedioate. 2,5-Dichloro-carboxymethylenebut-2-en-4-olide + H2O <=> 2,5-Dichloro-4-oxohex-2-enedioate (R06835, EC 3.1.1.45). Catalysed by carboxymethylenebutenolidase: ABUW_2089.
1-Hydroxymethylnaphthalene <=> 1-Naphthaldehyde. 1-Hydroxymethylnaphthalene + NAD+ <=> 1-Naphthaldehyde + NADH + H+ (R06917, EC 1.1.1.1). Catalysed by S-(hydroxymethyl)glutathione dehydrogenase / alcohol dehydrogenase: adhC; alcohol dehydrogenase: ABUW_1624.
(2-Naphthyl)methanol <=> 2-Naphthaldehyde. (2-Naphthyl)methanol + NAD+ <=> 2-Naphthaldehyde + NADH + H+ (R06927, EC 1.1.1.1). Catalysed by S-(hydroxymethyl)glutathione dehydrogenase / alcohol dehydrogenase: adhC; alcohol dehydrogenase: ABUW_1624.
2-Phenylacetamide <=> Phenylacetic acid. 2-Phenylacetamide + H2O <=> Phenylacetic acid + Ammonia (R02540, EC 3.5.1.4). Catalysed by amidase: ABUW_1857.
Thiobenzamide <=> Thiobenzamide S-oxide. Thiobenzamide + Oxygen + NADPH + H+ <=> Thiobenzamide S-oxide + NADP+ + H2O (R07836, EC 1.14.13.-). Catalysed by monooxygenase: ABUW_0433, ABUW_1978.
Thiobenzamide S-oxide <=> Thiobenzamide S,S-dioxide. Thiobenzamide S-oxide + NADPH + H+ + Oxygen <=> Thiobenzamide S,S-dioxide + NADP+ + H2O (R07837, EC 1.14.13.-). Catalysed by monooxygenase: ABUW_0433, ABUW_1978.
Benzamide <=> Benzoate. Benzamide + H2O <=> Benzoate + Ammonia (R05590, EC 3.5.1.4). Catalysed by amidase: ABUW_1857.
Trinitrotoluene <=> 4-Hydroxylamino-2,6-dinitrotoluene. Trinitrotoluene + 2 NADPH + 2 H+ <=> 4-Hydroxylamino-2,6-dinitrotoluene + 2 NADP+ + H2O (R08014, EC 1.-.-.-). Catalysed by nitroreductase / dihydropteridine reductase: nfnB (ABUW_1611).
Trinitrotoluene <=> 4-Hydroxylamino-2,6-dinitrotoluene. Trinitrotoluene + 2 NADH + 2 H+ <=> 4-Hydroxylamino-2,6-dinitrotoluene + 2 NAD+ + H2O (R08017, EC 1.-.-.-). Catalysed by nitroreductase / dihydropteridine reductase: nfnB.
Trinitrotoluene <=> 2-Hydroxylamino-4,6-dinitrotoluene. Trinitrotoluene + 2 NADH + 2 H+ <=> 2-Hydroxylamino-4,6-dinitrotoluene + 2 NAD+ + H2O (R08042, EC 1.-.-.-). Catalysed by nitroreductase / dihydropteridine reductase: nfnB.
Nerol <=> cis-Citral. Nerol + NADP+ <=> cis-Citral + NADPH + H+ (R08083, EC 1.1.1.183). Catalysed by alcohol/geraniol dehydrogenase (NADP+): ABUW_0046.
Links (R)-(+)-Citronellal and Citronellate. (R)-(+)-Citronellal + NAD+ + H2O <=> Citronellate + NADH + H+ (R08087, EC 1.2.1.-). Catalysed by citronellol/citronellal dehydrogenase: ABUW_0485.
Citronellate <=> Citronellyl-CoA. Citronellate + CoA + ATP <=> Citronellyl-CoA + AMP + Diphosphate (R08088, EC 6.2.1.-). Catalysed by citronellyl-CoA synthetase: ABUW_3479.
Citronellyl-CoA <=> Geranoyl-CoA. Citronellyl-CoA + Acceptor <=> Geranoyl-CoA + Reduced acceptor (R08089, EC 1.3.99.-). Catalysed by citronellyl-CoA dehydrogenase: ABUW_0487.
Links (S)-(-)-Citronellal and Citronellate. (S)-(-)-Citronellal + NAD+ + H2O <=> Citronellate + NADH + H+ (R08096, EC 1.2.1.-). Catalysed by citronellol/citronellal dehydrogenase: ABUW_0485.
2-Fluorobenzoate <=> 2-Fluorocyclohexadiene-cis,cis-1,2-diol-1-carboxylate. 2-Fluorobenzoate + NADH + H+ + Oxygen <=> 2-Fluorocyclohexadiene-cis,cis-1,2-diol-1-carboxylate + NAD+ (R08100, EC 1.14.12.10). Catalysed by benzoate/toluate 1,2-dioxygenase subunit alpha: benA; benzoate/toluate 1,2-dioxygenase subunit beta: benB; benzoate/toluate 1,2-dioxygenase reductase component: benC.
2-Fluorobenzoate <=> 6-Fluorocyclohexadiene-cis,cis-1,2-diol-1-carboxylate. 2-Fluorobenzoate + NADH + H+ + Oxygen <=> 6-Fluorocyclohexadiene-cis,cis-1,2-diol-1-carboxylate + NAD+ (R08101, EC 1.14.12.10). Catalysed by benzoate/toluate 1,2-dioxygenase subunit alpha: benA; benzoate/toluate 1,2-dioxygenase subunit beta: benB; benzoate/toluate 1,2-dioxygenase reductase component: benC.
3-Fluorocatechol <=> 2-Fluoro-cis,cis-muconate. 3-Fluorocatechol + Oxygen <=> 2-Fluoro-cis,cis-muconate (R08114, EC 1.13.11.1). Catalysed by catechol 1,2-dioxygenase: catA.
5-Fluoromuconolactone <=> 2-Maleylacetate. 5-Fluoromuconolactone + H2O <=> 2-Maleylacetate + Hydrofluoric acid (R08120, EC 3.1.1.45). Catalysed by carboxymethylenebutenolidase: ABUW_2089.
4-Fluorocatechol <=> 3-Fluoro-cis,cis-muconate. 4-Fluorocatechol + Oxygen <=> 3-Fluoro-cis,cis-muconate (R08115, EC 1.13.11.1). Catalysed by catechol 1,2-dioxygenase: catA.
3-Fluoro-cis,cis-muconate <=> 4-Fluoromuconolactone (R08116, EC 5.5.1.1). Catalysed by muconate cycloisomerase: catB.
4-Fluoromuconolactone <=> 2-Maleylacetate. 4-Fluoromuconolactone + H2O <=> 2-Maleylacetate + Hydrofluoric acid (R08121, EC 3.1.1.45). Catalysed by carboxymethylenebutenolidase: ABUW_2089.
3-Fluorobenzoate <=> 3-Fluorocyclohexadiene-cis,cis-1,2-diol-1-carboxylate. 3-Fluorobenzoate + NADH + Oxygen + H+ <=> 3-Fluorocyclohexadiene-cis,cis-1,2-diol-1-carboxylate + NAD+ (R08108, EC 1.14.12.10). Catalysed by benzoate/toluate 1,2-dioxygenase subunit alpha: benA; benzoate/toluate 1,2-dioxygenase subunit beta: benB; benzoate/toluate 1,2-dioxygenase reductase component: benC.
3-Fluorocyclohexadiene-cis,cis-1,2-diol-1-carboxylate <=> 3-Fluorocatechol. 3-Fluorocyclohexadiene-cis,cis-1,2-diol-1-carboxylate + NAD+ <=> 3-Fluorocatechol + NADH + CO2 + H+ (R08111, EC 1.3.1.25). Catalysed by dihydroxycyclohexadiene carboxylate dehydrogenase: benD.
3-Fluorobenzoate <=> 5-Fluorocyclohexadiene-cis,cis-1,2-diol-1-carboxylate. 3-Fluorobenzoate + NADH + H+ + Oxygen <=> 5-Fluorocyclohexadiene-cis,cis-1,2-diol-1-carboxylate + NAD+ (R08109, EC 1.14.12.10). Catalysed by benzoate/toluate 1,2-dioxygenase subunit alpha: benA; benzoate/toluate 1,2-dioxygenase subunit beta: benB; benzoate/toluate 1,2-dioxygenase reductase component: benC.
5-Fluorocyclohexadiene-cis,cis-1,2-diol-1-carboxylate <=> 4-Fluorocatechol. 5-Fluorocyclohexadiene-cis,cis-1,2-diol-1-carboxylate + NAD+ <=> 4-Fluorocatechol + NADH + CO2 + H+ (R08112, EC 1.3.1.25). Catalysed by dihydroxycyclohexadiene carboxylate dehydrogenase: benD.
4-Fluorobenzoate <=> 4-Fluorocyclohexadiene-cis,cis-1,2-diol-1-carboxylate. 4-Fluorobenzoate + NADH + H+ + Oxygen <=> 4-Fluorocyclohexadiene-cis,cis-1,2-diol-1-carboxylate + NAD+ (R08110, EC 1.14.12.10). Catalysed by benzoate/toluate 1,2-dioxygenase subunit alpha: benA; benzoate/toluate 1,2-dioxygenase subunit beta: benB; benzoate/toluate 1,2-dioxygenase reductase component: benC.
4-Fluorocyclohexadiene-cis,cis-1,2-diol-1-carboxylate <=> 4-Fluorocatechol. 4-Fluorocyclohexadiene-cis,cis-1,2-diol-1-carboxylate + NAD+ <=> 4-Fluorocatechol + NADH + CO2 + H+ (R08113, EC 1.3.1.25). Catalysed by dihydroxycyclohexadiene carboxylate dehydrogenase: benD.
L-Fucose <=> L-Fucono-1,5-lactone. L-Fucose + NAD+ <=> L-Fucono-1,5-lactone + NADH + H+ (R08926, EC 1.1.1.122). Catalysed by D-threo-aldose 1-dehydrogenase: ABUW_1480.
Tetrachlorocatechol <=> Tetrachloro-cis,cis-muconate. Tetrachlorocatechol + Oxygen <=> Tetrachloro-cis,cis-muconate (R09134, EC 1.13.11.1). Catalysed by catechol 1,2-dioxygenase: catA.
2,3,5-Trichlorodienelactone <=> 2,3,5-Trichloromaleylacetate. 2,3,5-Trichlorodienelactone + H2O <=> 2,3,5-Trichloromaleylacetate (R09136, EC 3.1.1.45). Catalysed by carboxymethylenebutenolidase: ABUW_2089.
3-Chloro-2-methyldienelactone <=> 3-Chloro-2-methylmaleylacetate. 3-Chloro-2-methyldienelactone + H2O <=> 3-Chloro-2-methylmaleylacetate (R09220, EC 3.1.1.45). Catalysed by carboxymethylenebutenolidase: ABUW_2089.
2-Chloro-5-methyl-cis-dienelactone <=> 2-Chloro-5-methylmaleylacetate. 2-Chloro-5-methyl-cis-dienelactone + H2O <=> 2-Chloro-5-methylmaleylacetate (R09222, EC 3.1.1.45). Catalysed by carboxymethylenebutenolidase: ABUW_2089.
(R)-Lactate <=> Methylglyoxal. (R)-Lactate <=> Methylglyoxal + H2O (R09796, EC 4.2.1.130). Catalysed by D-lactate dehydratase / protein deglycase: hchA (ABUW_0732).
Links beta-Citronellol and (R)-(+)-Citronellal. beta-Citronellol + NAD+ <=> (R)-(+)-Citronellal + NADH + H+ (R10125, EC 1.1.1.-). Catalysed by citronellol/citronellal dehydrogenase: ABUW_0485.
Links (-)-Citronellol and (S)-(-)-Citronellal. (-)-Citronellol + NAD+ <=> (S)-(-)-Citronellal + NADH + H+ (R10126, EC 1.1.1.-). Catalysed by citronellol/citronellal dehydrogenase: ABUW_0485.
Methanesulfonic acid <=> Sulfite. Methanesulfonic acid + Reduced FMN + Oxygen <=> FMN + Sulfite + H2O + Formaldehyde (R10206, EC 1.14.14.34, 1.14.14.5). Catalysed by FMN reductase: msuE (ABUW_0179); alkanesulfonate monooxygenase: ssuD (ABUW_3855).
2-Aminoethylphosphonate <=> Phosphonoacetaldehyde. 2-Aminoethylphosphonate + Oxygen + H2O <=> Phosphonoacetaldehyde + Ammonia + Hydrogen peroxide (R13389, EC 1.5.3.27). Catalysed by 2-(methylaminoethyl)phosphonate oxidase: ABUW_2482.
3,24-Dioxocholest-4-en-26-oyl-CoA <=> 3-Oxochol-4-en-24-oyl-CoA. 3,24-Dioxocholest-4-en-26-oyl-CoA + CoA <=> 3-Oxochol-4-en-24-oyl-CoA + Propanoyl-CoA (R13467, EC 2.3.1.16). Catalysed by acetyl-CoA acyltransferase: fadA.
3,22-Dioxochol-4-en-24-oyl-CoA <=> 3-Oxopregnene-20-carboxyl-CoA. 3,22-Dioxochol-4-en-24-oyl-CoA + CoA <=> 3-Oxopregnene-20-carboxyl-CoA + Acetyl-CoA (R13471, EC 2.3.1.16). Catalysed by acetyl-CoA acyltransferase: fadA.
3-[(3aS,4S,5R,7aS)-5-Hydroxy-7a-methyl-1-oxooctahydro-1H-inden-4-yl]-3-oxopropanoyl-CoA <=> (3aS,4S,5R,7aS)-5-Hydroxy-7a-methyl-1-oxooctahydro-1H-indene-4-carboxyl-CoA + Acetyl-CoA. 3-[(3aS,4S,5R,7aS)-5-Hydroxy-7a-methyl-1-oxooctahydro-1H-inden-4-yl]-3-oxopropanoyl-CoA + CoA <=> (3aS,4S,5R,7aS)-5-Hydroxy-7a-methyl-1-oxooctahydro-1H-indene-4-carboxyl-CoA + Acetyl-CoA (R13479, EC 2.3.1.16). Catalysed by acetyl-CoA acyltransferase: fadA.
9-Carboxy-6-methyl-3,7-dioxononanoyl-CoA <=> 7-Carboxy-4-methyl-5-oxoheptanoyl-CoA. 9-Carboxy-6-methyl-3,7-dioxononanoyl-CoA + CoA <=> 7-Carboxy-4-methyl-5-oxoheptanoyl-CoA + Acetyl-CoA (R13483, EC 2.3.1.16). Catalysed by acetyl-CoA acyltransferase: fadA.
Guanidine <=> Carboxyguanidine. ATP + Guanidine + HCO3- <=> ADP + Orthophosphate + Carboxyguanidine (R13626, EC 6.3.4.26). Catalysed by urea/guanidine carboxylase: uca (ABUW_2591).
Carboxyguanidine <=> Urea-1-carboxylate. Carboxyguanidine + H2O <=> Urea-1-carboxylate + Ammonia (R13628, EC 3.5.1.140). Catalysed by carboxyguanidine deiminase: ABUW_2593; carboxyguanidine deiminase: ABUW_2592.

## Other genes on the map
ABUW_0640: alpha-methylacyl-CoA racemase [K01796; EC 5.1.99.4]
fdx (ABUW_2207): (GenBank) ferredoxin, 2Fe-2S type [K04755]
ABUW_0178: alkanesulfonate monooxygenase [K17228; EC 1.14.14.35]
hcaA (ABUW_2778): (GenBank) enoyl-CoA hydratase/isomerase [K18383; EC 4.1.2.61]

This pathway is Microbial metabolism in diverse environments - Acinetobacter baumannii AB5075-UW.
KEGG pathway aban01120

## Modules complete in this genome
Pentose phosphate pathway, non-oxidative phase, fructose-6P => ribose-5P (M00007)
Benzoate degradation, benzoate => catechol / methylbenzoate => methylcatechol (M00551)
Anthranilate degradation, anthranilate => catechol (M00637)
Catechol ortho-cleavage, catechol => 3-oxoadipate (M00568)
Phosphate acetyltransferase-acetate kinase pathway, acetyl-CoA => acetate (M00579)
CAM (Crassulacean acid metabolism), dark (M00168)
Methylcitrate cycle (M00982)
